A KEGG organism pathway
Organism: Serratia sp. AS13 (Prokaryotes > Bacteria > Enterobacteria > Serratia)
The steps and any description are KEGG's general ones. This genome's genes are matched to them by orthology.

[Reaction sequence 1]
(1) beta-D-Glucose 6-phosphate => D-Glucono-1,5-lactone 6-phosphate. beta-D-Glucose 6-phosphate + NADP+ <=> D-Glucono-1,5-lactone 6-phosphate + NADPH + H+ (R02736, EC 1.1.1.363, 1.1.1.49). Catalysed by glucose-6-phosphate 1-dehydrogenase: SerAS13_2862. Alternatively: beta-D-Glucose 6-phosphate + NAD+ <=> D-Glucono-1,5-lactone 6-phosphate + NADH + H+ (R10907, EC 1.1.1.363, 1.1.1.388). Catalysed by glucose-6-phosphate 1-dehydrogenase: SerAS13_2862; NAD+ dependent glucose-6-phosphate dehydrogenase: SerAS13_0084.
(2) D-Glucono-1,5-lactone 6-phosphate => 6-Phospho-D-gluconate. D-Glucono-1,5-lactone 6-phosphate + H2O <=> 6-Phospho-D-gluconate (R02035, EC 3.1.1.31). Catalysed by 6-phosphogluconolactonase: SerAS13_1275, SerAS13_4479.
(3) 6-Phospho-D-gluconate => D-Ribulose 5-phosphate. 6-Phospho-D-gluconate + NADP+ <=> D-Ribulose 5-phosphate + CO2 + NADPH + H+ (R01528, EC 1.1.1.44). Catalysed by 6-phosphogluconate dehydrogenase: SerAS13_1580. Alternatively: 6-Phospho-D-gluconate + NAD+ <=> D-Ribulose 5-phosphate + CO2 + NADH + H+ (R10221, EC 1.1.1.343). Catalysed by 6-phosphogluconate dehydrogenase: SerAS13_1580.
(4) D-Ribulose 5-phosphate <=> D-Xylulose 5-phosphate (R01529, EC 5.1.3.1). Catalysed by ribulose-phosphate 3-epimerase: SerAS13_4694.
(5) From the product of step 3: D-Ribulose 5-phosphate <=> D-Ribose 5-phosphate. D-Ribose 5-phosphate <=> D-Ribulose 5-phosphate (R01056, EC 5.3.1.6). Catalysed by ribose 5-phosphate isomerase A: SerAS13_4131.
(6) D-Ribose 5-phosphate + D-Xylulose 5-phosphate <=> Sedoheptulose 7-phosphate + D-Glyceraldehyde 3-phosphate. Sedoheptulose 7-phosphate + D-Glyceraldehyde 3-phosphate <=> D-Ribose 5-phosphate + D-Xylulose 5-phosphate (R01641, EC 2.2.1.1). Catalysed by transketolase: SerAS13_3673, SerAS13_4161.
(7) Sedoheptulose 7-phosphate + D-Glyceraldehyde 3-phosphate <=> D-Erythrose 4-phosphate + D-Fructose 6-phosphate (R08575, EC 2.2.1.2). Catalysed by transaldolase: SerAS13_0628, SerAS13_3672.
(8) D-Erythrose 4-phosphate + D-Xylulose 5-phosphate <=> D-Fructose 6-phosphate + D-Glyceraldehyde 3-phosphate. D-Fructose 6-phosphate + D-Glyceraldehyde 3-phosphate <=> D-Erythrose 4-phosphate + D-Xylulose 5-phosphate (R01067, EC 2.2.1.1). Catalysed by transketolase: SerAS13_3673, SerAS13_4161.
(9) D-Fructose 6-phosphate <=> alpha-D-Glucose 6-phosphate. alpha-D-Glucose 6-phosphate <=> D-Fructose 6-phosphate (R13199, EC 5.3.1.9). Catalysed by glucose-6-phosphate isomerase: SerAS13_4580.
(10) alpha-D-Glucose 6-phosphate <=> beta-D-Glucose 6-phosphate (R02739, EC 5.3.1.9). Catalysed by glucose-6-phosphate isomerase: SerAS13_4580.

[Reaction sequence 2]
(1) alpha-D-Glucose => alpha-D-Glucose 6-phosphate. ATP + alpha-D-Glucose <=> ADP + alpha-D-Glucose 6-phosphate (R01786, EC 2.7.1.2). Catalysed by glucokinase: SerAS13_3602.
(2) alpha-D-Glucose 6-phosphate <=> D-Fructose 6-phosphate. Reaction R13199 (SerAS13_4580), as in step 9 of reaction sequence 1.
(3) D-Fructose 6-phosphate => D-Fructose 1,6-bisphosphate. ATP + D-Fructose 6-phosphate <=> ADP + D-Fructose 1,6-bisphosphate (R00756, EC 2.7.1.11). Catalysed by 6-phosphofructokinase 1: SerAS13_2213, SerAS13_4904.
(4) D-Fructose 1,6-bisphosphate <=> Glycerone phosphate + D-Glyceraldehyde 3-phosphate (R01068, EC 4.1.2.13). Catalysed by fructose-bisphosphate aldolase, class II: SerAS13_0955, SerAS13_2210, SerAS13_4152; fructose-bisphosphate aldolase, class I: SerAS13_3775.
(5) Glycerone phosphate <=> D-Glyceraldehyde 3-phosphate. D-Glyceraldehyde 3-phosphate <=> Glycerone phosphate (R01015, EC 5.3.1.1). Catalysed by triosephosphate isomerase (TIM): SerAS13_4902.
(6) D-Glyceraldehyde 3-phosphate <=> 3-Phospho-D-glyceroyl phosphate. D-Glyceraldehyde 3-phosphate + Orthophosphate + NAD+ <=> 3-Phospho-D-glyceroyl phosphate + NADH + H+ (R01061, EC 1.2.1.12). Catalysed by glyceraldehyde 3-phosphate dehydrogenase (phosphorylating): SerAS13_2761, SerAS13_3208.
(7) 3-Phospho-D-glyceroyl phosphate <=> 3-Phospho-D-glycerate. ATP + 3-Phospho-D-glycerate <=> ADP + 3-Phospho-D-glyceroyl phosphate (R01512, EC 2.7.2.3). Catalysed by phosphoglycerate kinase: SerAS13_4153.
(8) 3-Phospho-D-glycerate <=> 2-Phospho-D-glycerate. 2-Phospho-D-glycerate <=> 3-Phospho-D-glycerate (R01518, EC 5.4.2.11, 5.4.2.12). Catalysed by 2,3-bisphosphoglycerate-dependent phosphoglycerate mutase: SerAS13_1261; 2,3-bisphosphoglycerate-independent phosphoglycerate mutase: SerAS13_4917; 2,3-bisphosphoglycerate-dependent phosphoglycerate mutase: SerAS13_0618.
(9) 2-Phospho-D-glycerate <=> Phosphoenolpyruvate. 2-Phospho-D-glycerate <=> Phosphoenolpyruvate + H2O (R00658, EC 4.2.1.11). Catalysed by enolase 1/2/3: SerAS13_0730.
(10) Phosphoenolpyruvate => Pyruvate. ATP + Pyruvate <=> ADP + Phosphoenolpyruvate (R00200, EC 2.7.1.40). Catalysed by pyruvate kinase: SerAS13_2130, SerAS13_2864.

[Reaction sequence 3]
(1) Acetyl-CoA + Oxaloacetate <=> Citrate. Citrate + CoA <=> Acetyl-CoA + H2O + Oxaloacetate (R00351, EC 2.3.3.1, 2.3.3.5). Catalysed by citrate synthase: SerAS13_1234; 2-methylcitrate synthase: SerAS13_4250.
(2) Citrate => Isocitrate. Citrate <=> cis-Aconitate + H2O (R01325, EC 4.2.1.3). Catalysed by aconitate hydratase: SerAS13_2651; aconitate hydratase 2 / 2-methylisocitrate dehydratase: SerAS13_4212. Then: Isocitrate <=> cis-Aconitate + H2O (R01900, EC 4.2.1.3). Catalysed by aconitate hydratase: SerAS13_2651; aconitate hydratase 2 / 2-methylisocitrate dehydratase: SerAS13_4212. Alternatively: Citrate <=> Isocitrate (R01324, EC 4.2.1.3). Catalysed by aconitate hydratase: SerAS13_2651; aconitate hydratase 2 / 2-methylisocitrate dehydratase: SerAS13_4212.
(3) Isocitrate => 2-Oxoglutarate. Isocitrate + NADP+ <=> Oxalosuccinate + NADPH + H+ (R01899, EC 1.1.1.42). Catalysed by isocitrate dehydrogenase: SerAS13_1977. Then: Oxalosuccinate <=> 2-Oxoglutarate + CO2 (R00268, EC 1.1.1.42). Catalysed by isocitrate dehydrogenase: SerAS13_1977. Alternatively: Isocitrate + NADP+ <=> 2-Oxoglutarate + CO2 + NADPH + H+ (R00267, EC 1.1.1.42). Catalysed by isocitrate dehydrogenase: SerAS13_1977.
(4) 2-Oxoglutarate + Enzyme N6-(lipoyl)lysine => [Dihydrolipoyllysine-residue succinyltransferase] S-succinyldihydrolipoyllysine. 2-Oxoglutarate + Thiamin diphosphate <=> 3-Carboxy-1-hydroxypropyl-ThPP + CO2 (R00621, EC 1.2.4.2). Catalysed by 2-oxoglutarate dehydrogenase E1 component: SerAS13_1239. Then: 3-Carboxy-1-hydroxypropyl-ThPP + Enzyme N6-(lipoyl)lysine <=> [Dihydrolipoyllysine-residue succinyltransferase] S-succinyldihydrolipoyllysine + Thiamin diphosphate (R03316, EC 1.2.4.2). Catalysed by 2-oxoglutarate dehydrogenase E1 component: SerAS13_1239. Alternatively: 2-Oxoglutarate + Enzyme N6-(lipoyl)lysine <=> [Dihydrolipoyllysine-residue succinyltransferase] S-succinyldihydrolipoyllysine + CO2 (R01700, EC 1.2.4.2). Catalysed by 2-oxoglutarate dehydrogenase E1 component: SerAS13_1239.
(5) [Dihydrolipoyllysine-residue succinyltransferase] S-succinyldihydrolipoyllysine => Succinyl-CoA + Enzyme N6-(dihydrolipoyl)lysine. Succinyl-CoA + Enzyme N6-(dihydrolipoyl)lysine <=> CoA + [Dihydrolipoyllysine-residue succinyltransferase] S-succinyldihydrolipoyllysine (R02570, EC 2.3.1.61). Catalysed by 2-oxoglutarate dehydrogenase E2 component (dihydrolipoamide succinyltransferase): SerAS13_1240.
(6) Enzyme N6-(dihydrolipoyl)lysine => Enzyme N6-(lipoyl)lysine. Enzyme N6-(dihydrolipoyl)lysine + NAD+ <=> Enzyme N6-(lipoyl)lysine + NADH + H+ (R07618, EC 1.8.1.4). Catalysed by dihydrolipoyl dehydrogenase: SerAS13_3303, SerAS13_4213, SerAS13_4872.
(7) Succinyl-CoA <=> Succinate. ATP + Succinate + CoA <=> ADP + Orthophosphate + Succinyl-CoA (R00405, EC 6.2.1.5). Catalysed by succinyl-CoA synthetase alpha subunit: SerAS13_1242; succinyl-CoA synthetase beta subunit: SerAS13_1241.
(8) Succinate <=> Fumarate. Quinone + Succinate <=> Hydroquinone + Fumarate (R02164, EC 1.3.5.1). Catalysed by succinate dehydrogenase flavoprotein subunit: SerAS13_1237; succinate dehydrogenase iron-sulfur subunit: SerAS13_1238; succinate dehydrogenase cytochrome b subunit: SerAS13_1235; succinate dehydrogenase membrane anchor subunit: SerAS13_1236; succinate dehydrogenase flavoprotein subunit: SerAS13_0358; succinate dehydrogenase iron-sulfur subunit: SerAS13_0357; succinate dehydrogenase subunit C: SerAS13_0356; succinate dehydrogenase subunit D: SerAS13_0355.
(9) Fumarate <=> (S)-Malate. (S)-Malate <=> Fumarate + H2O (R01082, EC 4.2.1.2). Catalysed by fumarate hydratase, class I: SerAS13_4226; fumarate hydratase, class II: SerAS13_2227.
(10) (S)-Malate => Oxaloacetate. (S)-Malate + NAD+ <=> Oxaloacetate + NADH + H+ (R00342, EC 1.1.1.37). Catalysed by malate dehydrogenase: SerAS13_0409. Alternatively: (S)-Malate + Quinone <=> Oxaloacetate + Hydroquinone (R00361, EC 1.1.5.4). Catalysed by malate dehydrogenase (quinone): SerAS13_1496.

[Reaction sequence 4 (genes listed for only part of it)]
(1) Oxaloacetate + Propanoyl-CoA <=> 2-Methylcitrate. 2-Methylcitrate + CoA <=> Propanoyl-CoA + Oxaloacetate + H2O (R00931, EC 2.3.3.5). Catalysed by 2-methylcitrate synthase: SerAS13_4250.
(2) 2-Methylcitrate => 2-Methyl-trans-aconitate. Reaction R11263. No gene is listed for this step.
(3) 2-Methyl-trans-aconitate => (Z)-But-2-ene-1,2,3-tricarboxylate. Reaction R11264. No gene is listed for this step.
- Alternative to steps 2-3: 2-Methylcitrate => (Z)-But-2-ene-1,2,3-tricarboxylate. 2-Methylcitrate <=> (Z)-But-2-ene-1,2,3-tricarboxylate + H2O (R04424, EC 4.2.1.79). Catalysed by 2-methylcitrate dehydratase: SerAS13_4249.
(4) (Z)-But-2-ene-1,2,3-tricarboxylate <=> (2S,3R)-3-Hydroxybutane-1,2,3-tricarboxylate. (2S,3R)-3-Hydroxybutane-1,2,3-tricarboxylate <=> (Z)-But-2-ene-1,2,3-tricarboxylate + H2O (R04425, EC 4.2.1.99). Catalysed by aconitate hydratase 2 / 2-methylisocitrate dehydratase: SerAS13_4212; aconitate hydratase A / 2-methylisocitrate dehydratase: SerAS13_2651.
(5) (2S,3R)-3-Hydroxybutane-1,2,3-tricarboxylate <=> Succinate. (2S,3R)-3-Hydroxybutane-1,2,3-tricarboxylate <=> Pyruvate + Succinate (R00409, EC 4.1.3.30). Catalysed by isocitrate/methylisocitrate lyase: SerAS13_4600; methylisocitrate lyase: SerAS13_4251.
(6) Succinate <=> Fumarate. Reaction R02164 (SerAS13_1237, SerAS13_1238, SerAS13_1235, SerAS13_1236, SerAS13_0358, SerAS13_0357, SerAS13_0356, SerAS13_0355), as in step 8 of reaction sequence 3.
(7) Fumarate <=> (S)-Malate. Reaction R01082 (SerAS13_4226, SerAS13_2227), as in step 9 of reaction sequence 3.
(8) (S)-Malate => Oxaloacetate. Reaction R00342 (SerAS13_0409), as in step 10 of reaction sequence 3. Alternatively: Reaction R00361 (SerAS13_1496), as in step 10 of reaction sequence 3.

[Reaction sequence 5]
(1) Acetyl-CoA + Oxaloacetate <=> Citrate. Reaction R00351 (SerAS13_1234, SerAS13_4250), as in step 1 of reaction sequence 3.
(2) Citrate => cis-Aconitate. Reaction R01325 (SerAS13_2651, SerAS13_4212), as in step 2 of reaction sequence 3.
(3) cis-Aconitate => Isocitrate. Reaction R01900 (SerAS13_2651, SerAS13_4212), as in step 2 of reaction sequence 3.
(4) Isocitrate => Glyoxylate. Isocitrate <=> Succinate + Glyoxylate (R00479, EC 4.1.3.1). Catalysed by isocitrate/methylisocitrate lyase: SerAS13_4600.
(5) Acetyl-CoA + Glyoxylate <=> (S)-Malate. (S)-Malate + CoA <=> Acetyl-CoA + H2O + Glyoxylate (R00472, EC 2.3.3.9). Catalysed by malate synthase: SerAS13_4601.
(6) (S)-Malate <=> Oxaloacetate. Reaction R00342 (SerAS13_0409), as in step 10 of reaction sequence 3.

[Reaction sequence 6]
(1) beta-D-Glucose 6-phosphate => D-Glucono-1,5-lactone 6-phosphate. Reaction R02736 (SerAS13_2862), as in step 1 of reaction sequence 1.
(2) D-Glucono-1,5-lactone 6-phosphate => 6-Phospho-D-gluconate. Reaction R02035 (SerAS13_1275, SerAS13_4479), as in step 2 of reaction sequence 1.
(3) 6-Phospho-D-gluconate => 2-Dehydro-3-deoxy-6-phospho-D-gluconate. 6-Phospho-D-gluconate <=> 2-Dehydro-3-deoxy-6-phospho-D-gluconate + H2O (R02036, EC 4.2.1.12). Catalysed by phosphogluconate dehydratase: SerAS13_4597.
(4) 2-Dehydro-3-deoxy-6-phospho-D-gluconate <=> D-Glyceraldehyde 3-phosphate + Pyruvate (R05605, EC 4.1.2.14). Catalysed by 2-dehydro-3-deoxyphosphogluconate aldolase / (4S)-4-hydroxy-2-oxoglutarate aldolase: SerAS13_2861, SerAS13_4598.

[Reaction sequence 7]
(1) Glycine + Lipoylprotein <=> [Protein]-S8-aminomethyldihydrolipoyllysine + CO2 (R03425, EC 1.4.4.2). Catalysed by glycine cleavage system P protein (glycine dehydrogenase): SerAS13_4122.
(2) [Protein]-S8-aminomethyldihydrolipoyllysine + Tetrahydrofolate <=> Dihydrolipoylprotein + 5,10-Methylenetetrahydrofolate + Ammonia (R04125, EC 2.1.2.10). Catalysed by glycine cleavage system T protein (aminomethyltransferase): SerAS13_4124.
(3) Dihydrolipoylprotein => Lipoylprotein. Dihydrolipoylprotein + NAD+ <=> Lipoylprotein + NADH + H+ (R03815, EC 1.8.1.4). Catalysed by dihydrolipoyl dehydrogenase: SerAS13_3303, SerAS13_4213, SerAS13_4872.
(4) From the substrate of step 2: Glycine + Tetrahydrofolate => Ammonia + 5,10-Methylenetetrahydrofolate. Glycine + Tetrahydrofolate + NAD+ <=> 5,10-Methylenetetrahydrofolate + Ammonia + CO2 + NADH + H+ (R01221, EC 1.4.1.27). Catalysed by glycine cleavage system P protein (glycine dehydrogenase): SerAS13_4122; dihydrolipoyl dehydrogenase: SerAS13_3303, SerAS13_4213, SerAS13_4872; glycine cleavage system T protein (aminomethyltransferase): SerAS13_4124; glycine cleavage system H protein: SerAS13_4123.

[Reaction sequence 8]
(1) 3-Phospho-D-glycerate => 3-Phosphonooxypyruvate. 3-Phospho-D-glycerate + NAD+ <=> 3-Phosphonooxypyruvate + NADH + H+ (R01513, EC 1.1.1.95). Catalysed by D-3-phosphoglycerate dehydrogenase / 2-oxoglutarate reductase: SerAS13_2511, SerAS13_4130.
(2) 3-Phosphonooxypyruvate => O-Phospho-L-serine. O-Phospho-L-serine + 2-Oxoglutarate <=> 3-Phosphonooxypyruvate + L-Glutamate (R04173, EC 2.6.1.52). Catalysed by phosphoserine aminotransferase: SerAS13_1678.
(3) O-Phospho-L-serine => L-Serine. O-Phospho-L-serine + H2O <=> L-Serine + Orthophosphate (R00582, EC 3.1.3.3). Catalysed by phosphoserine phosphatase: SerAS13_0606.

[Reaction sequence 9]
(1) Pyruvate + Thiamin diphosphate => 2-(alpha-Hydroxyethyl)thiamine diphosphate. Pyruvate + Thiamin diphosphate <=> 2-(alpha-Hydroxyethyl)thiamine diphosphate + CO2 (R00014, EC 1.2.4.1). Catalysed by pyruvate dehydrogenase E1 component: SerAS13_2420, SerAS13_4215.
(2) 2-(alpha-Hydroxyethyl)thiamine diphosphate + Enzyme N6-(lipoyl)lysine <=> [Dihydrolipoyllysine-residue acetyltransferase] S-acetyldihydrolipoyllysine + Thiamin diphosphate (R03270, EC 1.2.4.1). Catalysed by pyruvate dehydrogenase E1 component: SerAS13_2420, SerAS13_4215.
(3) [Dihydrolipoyllysine-residue acetyltransferase] S-acetyldihydrolipoyllysine => Acetyl-CoA + Enzyme N6-(dihydrolipoyl)lysine. Acetyl-CoA + Enzyme N6-(dihydrolipoyl)lysine <=> CoA + [Dihydrolipoyllysine-residue acetyltransferase] S-acetyldihydrolipoyllysine (R02569, EC 2.3.1.12). Catalysed by pyruvate dehydrogenase E2 component (dihydrolipoyllysine-residue acetyltransferase): SerAS13_2419, SerAS13_3304, SerAS13_4214.
- Alternative to steps 1-3: Pyruvate => Acetyl-CoA. Pyruvate + CoA + NAD+ <=> Acetyl-CoA + CO2 + NADH + H+ (R00209, EC 1.2.1.104). Catalysed by pyruvate dehydrogenase E1 component: SerAS13_2420, SerAS13_4215; dihydrolipoyl dehydrogenase: SerAS13_3303, SerAS13_4213, SerAS13_4872; pyruvate dehydrogenase E2 component (dihydrolipoyllysine-residue acetyltransferase): SerAS13_2419, SerAS13_3304, SerAS13_4214. Alternatively: 2 Reduced ferredoxin + Acetyl-CoA + CO2 + 2 H+ <=> 2 Oxidized ferredoxin + Pyruvate + CoA (R01196, EC 1.2.7.1). Catalysed by pyruvate-ferredoxin/flavodoxin oxidoreductase: SerAS13_2601. Alternatively: Pyruvate + CoA + Oxidized flavodoxin <=> Acetyl-CoA + CO2 + Reduced flavodoxin (R10866, EC 1.2.8.1). Catalysed by pyruvate-ferredoxin/flavodoxin oxidoreductase: SerAS13_2601.
(4) Enzyme N6-(dihydrolipoyl)lysine => Enzyme N6-(lipoyl)lysine. Reaction R07618 (SerAS13_3303, SerAS13_4213, SerAS13_4872), as in step 6 of reaction sequence 3.

[Reaction sequence 10]
(1) L-Serine => O-Acetyl-L-serine. L-Serine + Acetyl-CoA <=> O-Acetyl-L-serine + CoA (R00586, EC 2.3.1.30). Catalysed by serine O-acetyltransferase: SerAS13_2479, SerAS13_4912.
(2) O-Acetyl-L-serine + Hydrogen sulfide => L-Cysteine. O-Acetyl-L-serine + Hydrogen sulfide <=> L-Cysteine + Acetate (R00897, EC 2.5.1.47). Catalysed by cysteine synthase: SerAS13_3640.

[Reaction sequence 11]
(1) Acetyl-CoA <=> Acetyl phosphate. Acetyl-CoA + Orthophosphate <=> CoA + Acetyl phosphate (R00230, EC 2.3.1.8). Catalysed by phosphate acetyltransferase: SerAS13_3517.
(2) Acetyl phosphate <=> Acetate. ATP + Acetate <=> ADP + Acetyl phosphate (R00315, EC 2.7.2.1). Catalysed by acetate kinase: SerAS13_3516.

[Reaction sequence 12 (genes listed for only part of it)]
(1) CO2 + D-Ribulose 1,5-bisphosphate => 3-Phospho-D-glycerate. Reaction R00024. No gene is listed for this step.
(2) 3-Phospho-D-glycerate <=> 3-Phospho-D-glyceroyl phosphate. Reaction R01512 (SerAS13_4153), as in step 7 of reaction sequence 2.
(3) 3-Phospho-D-glyceroyl phosphate <=> D-Glyceraldehyde 3-phosphate. Reaction R01061 (SerAS13_2761, SerAS13_3208), as in step 6 of reaction sequence 2.
(4) D-Glyceraldehyde 3-phosphate <=> Glycerone phosphate. Reaction R01015 (SerAS13_4902), as in step 5 of reaction sequence 2.
(5) D-Glyceraldehyde 3-phosphate + Glycerone phosphate <=> D-Fructose 1,6-bisphosphate. Reaction R01068 (SerAS13_0955, SerAS13_2210, SerAS13_4152, SerAS13_3775), as in step 4 of reaction sequence 2.
(6) D-Fructose 1,6-bisphosphate => D-Fructose 6-phosphate. D-Fructose 1,6-bisphosphate + H2O <=> D-Fructose 6-phosphate + Orthophosphate (R00762, EC 3.1.3.11). Catalysed by fructose-1,6-bisphosphatase II: SerAS13_4896; fructose-1,6-bisphosphatase I: SerAS13_0404.
(7) D-Fructose 6-phosphate + D-Glyceraldehyde 3-phosphate <=> D-Erythrose 4-phosphate + D-Xylulose 5-phosphate. Reaction R01067 (SerAS13_3673, SerAS13_4161), as in step 8 of reaction sequence 1.
(8) D-Erythrose 4-phosphate + Glycerone phosphate => Sedoheptulose 1,7-bisphosphate. Sedoheptulose 1,7-bisphosphate <=> Glycerone phosphate + D-Erythrose 4-phosphate (R01829, EC 4.1.2.13). Catalysed by fructose-bisphosphate aldolase, class II: SerAS13_0955, SerAS13_2210, SerAS13_4152; fructose-bisphosphate aldolase, class I: SerAS13_3775.
(9) From the product of step 7: D-Erythrose 4-phosphate + D-Fructose 6-phosphate <=> Sedoheptulose 7-phosphate + D-Glyceraldehyde 3-phosphate. Reaction R08575 (SerAS13_0628, SerAS13_3672), as in step 7 of reaction sequence 1.
(10) From the product of step 8: Sedoheptulose 1,7-bisphosphate => Sedoheptulose 7-phosphate. Reaction R01845. No gene is listed for this step.
(11) Sedoheptulose 7-phosphate + D-Glyceraldehyde 3-phosphate <=> D-Ribose 5-phosphate + D-Xylulose 5-phosphate. Reaction R01641 (SerAS13_3673, SerAS13_4161), as in step 6 of reaction sequence 1.
(12) D-Ribose 5-phosphate <=> D-Ribulose 5-phosphate. Reaction R01056 (SerAS13_4131), as in step 5 of reaction sequence 1.
(13) From the product of step 11: D-Xylulose 5-phosphate <=> D-Ribulose 5-phosphate. Reaction R01529 (SerAS13_4694), as in step 4 of reaction sequence 1.
(14) D-Ribulose 5-phosphate => D-Ribulose 1,5-bisphosphate. ATP + D-Ribulose 5-phosphate <=> ADP + D-Ribulose 1,5-bisphosphate (R01523, EC 2.7.1.19). Catalysed by phosphoribulokinase: SerAS13_4671.

[Reaction sequence 13 (genes listed for only part of it)]
(1) Acetyl-CoA <=> Pyruvate. Reaction R01196 (SerAS13_2601), as in the alternative to steps 1-3 of reaction sequence 9. Alternatively: Reaction R10866 (SerAS13_2601), as in the alternative to steps 1-3 of reaction sequence 9.
(2) Pyruvate => Phosphoenolpyruvate. ATP + Pyruvate + H2O <=> AMP + Phosphoenolpyruvate + Orthophosphate (R00199, EC 2.7.9.2). Catalysed by pyruvate, water dikinase: SerAS13_2117.
(3) Phosphoenolpyruvate => Oxaloacetate. Orthophosphate + Oxaloacetate <=> H2O + Phosphoenolpyruvate + CO2 (R00345, EC 4.1.1.31). Catalysed by phosphoenolpyruvate carboxylase: SerAS13_4878.
(4) Oxaloacetate <=> (S)-Malate. Reaction R00342 (SerAS13_0409), as in step 10 of reaction sequence 3.
(5) (S)-Malate <=> Fumarate. Reaction R01082 (SerAS13_4226, SerAS13_2227), as in step 9 of reaction sequence 3.
(6) Fumarate <=> Succinate. Reaction R02164 (SerAS13_1237, SerAS13_1238, SerAS13_1235, SerAS13_1236, SerAS13_0358, SerAS13_0357, SerAS13_0356, SerAS13_0355), as in step 8 of reaction sequence 3.
(7) Succinate <=> Succinyl-CoA. Reaction R00405 (SerAS13_1242, SerAS13_1241), as in step 7 of reaction sequence 3.
(8) Succinyl-CoA <=> 2-Oxoglutarate. Reaction R01197. No gene is listed for this step.
(9) 2-Oxoglutarate <=> Isocitrate. Reaction R00267 (SerAS13_1977), as in step 3 of reaction sequence 3.
(10) Isocitrate => cis-Aconitate. Reaction R01900 (SerAS13_2651, SerAS13_4212), as in step 2 of reaction sequence 3.
(11) cis-Aconitate => Citrate. Reaction R01325 (SerAS13_2651, SerAS13_4212), as in step 2 of reaction sequence 3.
(12) Citrate => (3S)-Citryl-CoA. Reaction R01322. No gene is listed for this step.
(13) (3S)-Citryl-CoA => Oxaloacetate + Acetyl-CoA. Reaction R00354. No gene is listed for this step.

[Further reactions]
- Acetyl-CoA => Malonyl-CoA. ATP + Acetyl-CoA + HCO3- <=> ADP + Orthophosphate + Malonyl-CoA (R00742, EC 6.4.1.2). Catalysed by acetyl-CoA carboxylase, biotin carboxylase subunit: SerAS13_4523; acetyl-CoA carboxylase carboxyl transferase subunit alpha: SerAS13_3964; acetyl-CoA carboxylase carboxyl transferase subunit beta: SerAS13_3532; acetyl-CoA carboxylase biotin carboxyl carrier protein: SerAS13_4522.
- 3-Hydroxypropionyl-CoA => Propenoyl-CoA. 3-Hydroxypropionyl-CoA <=> Propenoyl-CoA + H2O (R03045, EC 4.2.1.17). Catalysed by 3-hydroxyacyl-CoA dehydrogenase / enoyl-CoA hydratase / 3-hydroxybutyryl-CoA epimerase: SerAS13_3571; 3-hydroxyacyl-CoA dehydrogenase / enoyl-CoA hydratase / 3-hydroxybutyryl-CoA epimerase / enoyl-CoA isomerase: SerAS13_0216.
- (S)-Methylmalonyl-CoA => (R)-Methylmalonyl-CoA. (R)-Methylmalonyl-CoA <=> (S)-Methylmalonyl-CoA (R02765, EC 5.1.99.1). Catalysed by methylmalonyl-CoA/ethylmalonyl-CoA epimerase: SerAS13_2536.
- Crotonoyl-CoA <=> (S)-3-Hydroxybutanoyl-CoA. (S)-3-Hydroxybutanoyl-CoA <=> Crotonoyl-CoA + H2O (R03026, EC 4.2.1.17). Catalysed by 3-hydroxyacyl-CoA dehydrogenase / enoyl-CoA hydratase / 3-hydroxybutyryl-CoA epimerase: SerAS13_3571; 3-hydroxyacyl-CoA dehydrogenase / enoyl-CoA hydratase / 3-hydroxybutyryl-CoA epimerase / enoyl-CoA isomerase: SerAS13_0216.
- (S)-3-Hydroxybutanoyl-CoA <=> Acetoacetyl-CoA. (S)-3-Hydroxybutanoyl-CoA + NAD+ <=> Acetoacetyl-CoA + NADH + H+ (R01975, EC 1.1.1.35). Catalysed by 3-hydroxyacyl-CoA dehydrogenase / enoyl-CoA hydratase / 3-hydroxybutyryl-CoA epimerase: SerAS13_3571; 3-hydroxyacyl-CoA dehydrogenase / enoyl-CoA hydratase / 3-hydroxybutyryl-CoA epimerase / enoyl-CoA isomerase: SerAS13_0216.
- (2S)-Ethylmalonyl-CoA <=> (2R)-Ethylmalonyl-CoA (R09979, EC 5.1.99.1). Catalysed by methylmalonyl-CoA/ethylmalonyl-CoA epimerase: SerAS13_2536.
- Hydrogen peroxide => Oxygen. 2 Hydrogen peroxide <=> Oxygen + 2 H2O (R00009, EC 1.11.1.6). Catalysed by catalase: SerAS13_3476.
- Glycine => L-Serine. 5,10-Methylenetetrahydrofolate + Glycine + H2O <=> Tetrahydrofolate + L-Serine (R00945, EC 2.1.2.1). Catalysed by glycine hydroxymethyltransferase: SerAS13_3840.
- (S)-Malate <=> Pyruvate. (S)-Malate + NAD+ <=> Pyruvate + CO2 + NADH + H+ (R00214, EC 1.1.1.38). Catalysed by malate dehydrogenase (oxaloacetate-decarboxylating): SerAS13_1537.
- Acetate => Acetyl-CoA. ATP + Acetate + CoA <=> AMP + Diphosphate + Acetyl-CoA (R00235, EC 6.2.1.1). Catalysed by acetyl-CoA synthetase: SerAS13_0258.
- CO2 => Formate. CO2 + Hydrogen <=> Formate (R12754, EC 1.17.98.5). Catalysed by formate dehydrogenase (hydrogenase) / hydrogen-dependent carbon dioxide reductase: SerAS13_4322.
- 10-Formyltetrahydrofolate => 5,10-Methenyltetrahydrofolate. 5,10-Methenyltetrahydrofolate + H2O <=> 10-Formyltetrahydrofolate + H+ (R01655, EC 3.5.4.9). Catalysed by methylenetetrahydrofolate dehydrogenase (NADP+) / methenyltetrahydrofolate cyclohydrolase: SerAS13_1097.
- 5,10-Methenyltetrahydrofolate => 5,10-Methylenetetrahydrofolate. 5,10-Methylenetetrahydrofolate + NADP+ <=> 5,10-Methenyltetrahydrofolate + NADPH (R01220, EC 1.5.1.5). Catalysed by methylenetetrahydrofolate dehydrogenase (NADP+) / methenyltetrahydrofolate cyclohydrolase: SerAS13_1097.
- 5,10-Methylenetetrahydrofolate => 5-Methyltetrahydrofolate. 5-Methyltetrahydrofolate + NAD+ <=> 5,10-Methylenetetrahydrofolate + NADH + H+ (R07168, EC 1.5.1.54). Catalysed by methylenetetrahydrofolate reductase (NADH): SerAS13_4881.
- 3-Oxopropanoate => Acetyl-CoA. 3-Oxopropanoate + CoA + NAD+ <=> Acetyl-CoA + CO2 + NADH + H+ (R00705, EC 1.2.1.18, 1.2.1.27). Catalysed by malonate-semialdehyde dehydrogenase (acetylating) / methylmalonate-semialdehyde dehydrogenase: SerAS13_4758.
- 3-Oxopropanoate => Acetyl-CoA. 3-Oxopropanoate + CoA + NADP+ <=> Acetyl-CoA + CO2 + NADPH + H+ (R00706, EC 1.2.1.18). Catalysed by malonate-semialdehyde dehydrogenase (acetylating) / methylmalonate-semialdehyde dehydrogenase: SerAS13_4758.
- 2-Dehydro-3-deoxy-D-gluconate => 2-Dehydro-3-deoxy-6-phospho-D-gluconate. ATP + 2-Dehydro-3-deoxy-D-gluconate <=> ADP + 2-Dehydro-3-deoxy-6-phospho-D-gluconate (R01541, EC 2.7.1.45). Catalysed by 2-dehydro-3-deoxygluconokinase: SerAS13_0019, SerAS13_4846.
- Oxaloacetate => Phosphoenolpyruvate. ATP + Oxaloacetate <=> ADP + Phosphoenolpyruvate + CO2 (R00341, EC 4.1.1.49). Catalysed by phosphoenolpyruvate carboxykinase (ATP): SerAS13_2040, SerAS13_4710.
- (S)-Malate <=> Pyruvate + CO2. (S)-Malate + NADP+ <=> Pyruvate + CO2 + NADPH + H+ (R00216, EC 1.1.1.40). Catalysed by malate dehydrogenase (oxaloacetate-decarboxylating)(NADP+): SerAS13_3665.
- D-Ribose 5-phosphate <=> 5-Phospho-alpha-D-ribose 1-diphosphate. ATP + D-Ribose 5-phosphate <=> AMP + 5-Phospho-alpha-D-ribose 1-diphosphate (R01049, EC 2.7.6.1). Catalysed by ribose-phosphate pyrophosphokinase: SerAS13_1938.
- 2-Oxoglutarate <=> L-Glutamate. L-Glutamate + NADP+ + H2O <=> 2-Oxoglutarate + Ammonia + NADPH + H+ (R00248, EC 1.4.1.3). Catalysed by glutamate dehydrogenase (NAD(P)+): SerAS13_2455.
- Crotonoyl-CoA => Butanoyl-CoA. Butanoyl-CoA + NAD+ <=> Crotonoyl-CoA + NADH + H+ (R01171, EC 1.3.1.44). Catalysed by enoyl-[acyl-carrier protein] reductase / trans-2-enoyl-CoA reductase (NAD+): SerAS13_1906.
- (S)-3-Hydroxybutanoyl-CoA <=> Acetoacetyl-CoA. (S)-3-Hydroxybutanoyl-CoA + NADP+ <=> Acetoacetyl-CoA + NADPH + H+ (R01976, EC 1.1.1.157). Catalysed by 3-hydroxybutyryl-CoA dehydrogenase: SerAS13_1780, SerAS13_3153.
- 2-Oxoglutarate => Succinyl-CoA. 2-Oxoglutarate + CoA + NAD+ <=> Succinyl-CoA + CO2 + NADH + H+ (R08549, EC 1.2.1.105). Catalysed by 2-oxoglutarate dehydrogenase E1 component: SerAS13_1239; dihydrolipoyl dehydrogenase: SerAS13_3303, SerAS13_4213, SerAS13_4872; 2-oxoglutarate dehydrogenase E2 component (dihydrolipoamide succinyltransferase): SerAS13_1240.
- alpha-D-Glucose 6-phosphate <=> beta-D-Fructose 6-phosphate (R02740, EC 5.3.1.9). Catalysed by glucose-6-phosphate isomerase: SerAS13_4580.
- L-Serine => Ammonia + Pyruvate. L-Serine <=> Pyruvate + Ammonia (R00220, EC 4.3.1.17, 4.3.1.19). Catalysed by L-serine dehydratase: SerAS13_1603, SerAS13_2908; threonine dehydratase: SerAS13_0007, SerAS13_1612, SerAS13_4850.
- Formate => CO2. Formate + NAD+ <=> H+ + CO2 + NADH (R00519, EC 1.17.1.9). Catalysed by formate dehydrogenase major subunit: SerAS13_0042; formate dehydrogenase iron-sulfur subunit: SerAS13_0043; formate dehydrogenase subunit gamma: SerAS13_0044.
- D-Gluconic acid => 6-Phospho-D-gluconate. ATP + D-Gluconic acid <=> ADP + 6-Phospho-D-gluconate (R01737, EC 2.7.1.12). Catalysed by gluconokinase: SerAS13_4595, SerAS13_4743.
- Formaldehyde => Formate. S-Formylglutathione + H2O <=> Formate + Glutathione (R00527, EC 3.1.2.12). Catalysed by S-formylglutathione hydrolase: SerAS13_1526.
- Formaldehyde => Formate. S-(Hydroxymethyl)glutathione + NAD+ <=> S-Formylglutathione + NADH + H+ (R06983, EC 1.1.1.284). Catalysed by S-(hydroxymethyl)glutathione dehydrogenase / alcohol dehydrogenase: SerAS13_1527.
- D-Glucono-1,5-lactone => D-Gluconic acid. D-Glucono-1,5-lactone + H2O <=> D-Gluconic acid (R01519, EC 3.1.1.17). Catalysed by gluconolactonase: SerAS13_4139.

Name of this pathway: Carbon metabolism - Serratia sp. AS13
KEGG pathway sra01200
Class: Pathway map

[Modules complete in this genome]
- Serine biosynthesis, glycerate-3P => serine (M00020)
- Cysteine biosynthesis, serine => cysteine (M00021)
- Citrate cycle, first carbon oxidation, oxaloacetate => 2-oxoglutarate (M00010)
- Citrate cycle, second carbon oxidation, 2-oxoglutarate => oxaloacetate (M00011)
- Glyoxylate cycle (M00012)
- Glycolysis, core module involving three-carbon compounds (M00002)
- Pentose phosphate pathway (Pentose phosphate cycle) (M00004)
- PRPP biosynthesis, ribose-5P => PRPP (M00005)
- Pentose phosphate pathway, oxidative phase, glucose-6P => ribulose-5P (M00006)
- Glycolysis (Embden-Meyerhof pathway), glucose => pyruvate (M00001)
- Pentose phosphate pathway, non-oxidative phase, fructose-6P => ribose-5P (M00007)
- Entner-Doudoroff pathway, glucose-6P => glyceraldehyde-3P + pyruvate (M00008)
- Citrate cycle (TCA cycle, Krebs cycle) (M00009)
- Glycine cleavage system (M00621)
- Phosphate acetyltransferase-acetate kinase pathway, acetyl-CoA => acetate (M00579)
- CAM (Crassulacean acid metabolism), dark (M00168)
- Pyruvate oxidation, pyruvate => acetyl-CoA (M00307)
- Methylcitrate cycle (M00982)
